One subsystem of SRR9219852.asm1 (Gibbons-Lab/2021_microbiome_course_data), a genome-scale metabolic model of an organism or community that the file does not name: 7 reactions and 12 genes.
The model file names no subsystems; reactions are grouped by the subsystem or pathway that their identifiers have in BiGG, VMH, KEGG or MetaCyc, so a group may be only a fragment of its pathway.

reaction | equation | compartment | EC | gene rule | PMID
1,3-propanediol dehydrogenase | 3-Hydroxypropanal + H+ + NADH ⇌ 1,3-Propanediol + NAD+ | cytosol | 1.1.1.202 | k141_70_95 | -
Glycerol-3-phosphate dehydrogenase (FAD) | FAD + Glycerol 3-phosphate ⇌ Dihydroxyacetone phosphate + FADH2 | cytosol | 1.1.5.3, 1.1.99.5 | k141_18_113 | -
Isobutyryl-CoA mutase | Butanoyl-CoA ⇌ Isobutyryl-CoA | cytosol | 5.4.99.13 | k141_77_237 | -
Inositol 2-dehydrogenase | Myo-Inositol + NAD+ → 2-Inosose + H+ + NADH | cytosol | 1.1.1.18 | k141_47_346 | -
3-oxoacid CoA-transferase (Succinyl-CoA: acetoacetate) | Acetoacetate + Succinyl-CoA ⇌ Acetoacetyl-CoA + Succinate | cytosol | 2.8.3.5 | k141_103_30 or k141_77_234 or (k141_103_30 and k141_103_31) | -
Fumarate reductase / succinate dehydrogenase (irreversible) (periplasmic, membrane potential dissipating) | 2 H+ [periplasm] + Menaquinone 8 [cytosol] + Succinate [cytosol] → Fumarate [cytosol] + 2 H+ [cytosol] + Menaquinol 8 [cytosol] | several | - | k141_32_54 | -
Pyruvate,phosphate dikinase. | ATP + Phosphate + Pyruvate → AMP + H+ + Phosphoenolpyruvate + Diphosphate | cytosol | 2.7.9.1 | k141_47_267 or k141_77_342 or k141_92_119 or k141_92_142 | -

Genes: k141_70_95, k141_32_54, k141_18_113, k141_77_237, k141_47_346, k141_103_30, k141_77_234, k141_103_31, k141_47_267, k141_77_342, k141_92_119, k141_92_142

Subsystem: Central Metabolism